Citric Acid Cycle in an organism or community that the file does not name
Subsystem of NT5042 (franciscozorrilla/melanie_screen_GEMs), a genome-scale metabolic model of an organism or community that the file does not name. It holds 6 reactions and 8 genes.
The model file names no subsystems; reactions are grouped by the subsystem or pathway that their identifiers have in BiGG, VMH, KEGG or MetaCyc, so a group may be only a fragment of its pathway.

- 2-Oxoglutarate + CoA + NAD+ => CO2 + NADH + Succinyl-CoA in the cytosol. 2-Oxogluterate dehydrogenase (EC 2.3.1.61), encoded by NC_011352_1_27 or NC_014334_2_1176.
- ATP + CoA + Succinate <=> ADP + Phosphate + Succinyl-CoA in the cytosol. Succinyl-CoA synthetase (ADP-forming) (EC 6.2.1.5), no gene assigned.
- Citrate => Acetate + Oxaloacetate in the cytosol. Citrate lyase (EC 4.1.3.6), encoded by NC_014334_2_1691 or NC_014334_2_1692 or NC_014334_2_1693 or NC_014334_2_1694 or (NC_014334_2_1692 and NC_014334_2_1693) or (NC_014334_2_1692 and NC_014334_2_1694) or (NC_014334_2_1693 and NC_014334_2_1694) or (NC_014334_2_1692 and NC_014334_2_1693 and NC_014334_2_1694).
- L-Malate + NAD+ <=> H+ + NADH + Oxaloacetate in the cytosol. Malate dehydrogenase (EC 1.1.1.37), encoded by NC_014334_2_520.
- Fumarate + H2O <=> L-Malate in the cytosol. Fumarase (EC 4.2.1.2), encoded by NC_014334_2_2173.
- Fumarate + Menaquinol 8 => Menaquinone 8 + Succinate in the cytosol. Fumarate reductase, no gene assigned.